One subsystem of Achromobacter xylosoxidans GCA_022488505.1 (cristalzucsd/Achromobacter_xylosoxidans), a genome-scale metabolic model of Achromobacter xylosoxidans: 5 reactions and 5 genes.
The model file names no subsystems; reactions are grouped by the subsystem or pathway that their identifiers have in BiGG, VMH, KEGG or MetaCyc, so a group may be only a fragment of its pathway.

1. Glycerate kinase, EC 2.7.1.31
   ATP + (R)-Glycerate => H+ + 3-Phospho-D-glycerate + ADP  (cytoplasm)
   Genes: G_MCH4586866__46__1 [MCH4586866.1]

2. Dehydroglycine Hydratase
   H+ + Dehydroglycine + H2O => Glyoxylate + Ammonium  (cytoplasm)
   Genes: G_MCH4590292__46__1 [MCH4590292.1]

3. Glycolate dehydrogenase (NAD), EC 1.1.1.79, 1.1.1.26, 1.1.1.29
   H+ + Glyoxylate + NADH => Glycolate + NAD+  (cytoplasm)
   Genes: G_MCH4586901__46__1 [MCH4586901.1] or G_MCH4588119__46__1 [MCH4588119.1]

4. Glycolate dehydrogenase (NADP), EC 1.1.1.79
   H+ + Glyoxylate + NADPH => Glycolate + NADP+  (cytoplasm)
   Genes: G_MCH4586901__46__1 [MCH4586901.1] or G_MCH4588119__46__1 [MCH4588119.1]

5. Glyoxalate carboligase, EC 4.1.1.47
   H+ + 2 Glyoxylate => 2-Hydroxy-3-oxopropanoate + CO2  (cytoplasm)
   Genes: G_MCH4587041__46__1 [MCH4587041.1]

Subsystem: Glyoxylate Metabolism